Tyrosine metabolism in Wolbachia endosymbiont of Dactylopius coccus wDacA
Subsystem of EMBL GEMs Wolbachia endosymbiont of Dactylopius coccus wDacA, a genome-scale metabolic model of Wolbachia endosymbiont of Dactylopius coccus wDacA. It holds 5 reactions.
The model file names no subsystems; reactions are grouped by the subsystem or pathway that their identifiers have in BiGG, VMH, KEGG or MetaCyc, so a group may be only a fragment of its pathway.

reaction | equation | compartment | EC | gene rule | PMID
34HPPOR: 4 Hydroxyphenylpyruvateoxygen oxidoreductase | 3-(4-Hydroxyphenyl)pyruvate + O2 → CO2 + Homogentisate | cytosol | 1.13.11.27 | - | -
HGNTOR: Homogentisateoxygen 1 2 oxidoreductase  decyclizing | O2 + Homogentisate → H+ + 4 Maleylacetoacetate | cytosol | 1.13.11.5 | - | -
MACACI: Maleylacetoacetate isomerase | 4 Maleylacetoacetate → 4 Fumarylacetoacetate | cytosol | 5.2.1.2 | - | -
FUMAC: Fumarylacetoacetase | H2O + 4 Fumarylacetoacetate → Acetoacetate + Fumarate + H+ | cytosol | 3.7.1.2 | - | -
5C2O3EDDC: 5 carboxy 2 oxohept 3 enedioate decarboxylation | H+ + 5-Carboxy-2-oxohept-3-enedioate → CO2 + 2-Hydroxyhepta-2-4-dienedioate | cytosol | - | - | -